# Glutathione metabolism - Escherichia coli O18:K1 PMV-1 (ExPEC)
KEGG pathway ecoi00480
Organism: Escherichia coli O18:K1 PMV-1 (ExPEC) (Prokaryotes > Bacteria > Enterobacteria > Escherichia)
The steps and any description are KEGG's general ones. This genome's genes are matched to them by orthology.
Class: Metabolism > Metabolism of other amino acids

## Glutathione biosynthesis, glutamate => glutathione (module M00118, complete in this genome)
1) L-Glutamate => gamma-L-Glutamyl-L-cysteine. ATP + L-Glutamate + L-Cysteine <=> ADP + Orthophosphate + gamma-L-Glutamyl-L-cysteine (R00894, EC 6.3.2.2). Catalysed by glutamate---cysteine ligase: gshA (ECOPMV1_02945); glutamate---cysteine ligase / carboxylate-amine ligase: ybdK (ECOPMV1_00597).
2) gamma-L-Glutamyl-L-cysteine => Glutathione. ATP + gamma-L-Glutamyl-L-cysteine + Glycine <=> ADP + Orthophosphate + Glutathione (R00497, EC 6.3.2.3). Catalysed by glutathione synthase: gshB (ECOPMV1_03220).

## Further reactions
5-Oxoproline => L-Glutamate. ATP + 5-Oxoproline + 2 H2O <=> ADP + Orthophosphate + L-Glutamate (R00251, EC 3.5.2.9). Catalysed by 5-oxoprolinase (ATP-hydrolysing) subunit A: ybgL (ECOPMV1_00719); 5-oxoprolinase (ATP-hydrolysing) subunit B: kipI (ECOPMV1_00717); 5-oxoprolinase (ATP-hydrolysing) subunit C: ECOPMV1_00718.
NADPH + Glutathione disulfide => NADP+ + Glutathione. 2 Glutathione + NADP+ <=> Glutathione disulfide + NADPH + H+ (R00115, EC 1.8.1.7). Catalysed by glutathione reductase (NADPH): gor (ECOPMV1_03823).
Glutathione => Glutathione disulfide. Hydrogen peroxide + 2 Glutathione <=> Glutathione disulfide + 2 H2O (R00274, EC 1.11.1.9). Catalysed by glutathione peroxidase: bsaA (ECOPMV1_01809).
Glutathione => Cys-Gly + L-Glutamate. Glutathione + H2O <=> Cys-Gly + L-Glutamate (R00494, EC 3.4.19.13). Catalysed by gamma-glutamyltranspeptidase / glutathione hydrolase: ggt (ECOPMV1_03761).
Cys-Gly => Glycine + L-Cysteine. Cys-Gly + H2O <=> L-Cysteine + Glycine (R00899, EC 3.4.11.1, 3.4.11.2, 3.4.11.23, 3.4.13.-). Catalysed by leucyl aminopeptidase: pepA (ECOPMV1_04728); aminopeptidase N: pepN (ECOPMV1_00969); dipeptidase D: pepD (ECOPMV1_00267); PepB aminopeptidase: pepB (ECOPMV1_02708).
Glutathione + L-Amino acid => (5-L-Glutamyl)-L-amino acid + Cys-Gly. Glutathione + L-Amino acid <=> Cys-Gly + (5-L-Glutamyl)-L-amino acid (R01262, EC 2.3.2.2). Catalysed by gamma-glutamyltranspeptidase / glutathione hydrolase: ggt.
Spermidine + Glutathione => Glutathionylspermidine. ATP + Glutathione + Spermidine <=> ADP + Orthophosphate + Glutathionylspermidine (R01917, EC 6.3.1.8). Catalysed by glutathionylspermidine amidase/synthetase: gsp_1 (ECOPMV1_03293).
Glutathionylspermidine => Spermidine + Glutathione. Glutathionylspermidine + H2O <=> Glutathione + Spermidine (R01918, EC 3.5.1.78). Catalysed by glutathionylspermidine amidase/synthetase: gsp_1.
RX + Glutathione => R-S-Glutathione. RX + Glutathione <=> Halide + R-S-Glutathione (R03522, EC 2.5.1.18). Catalysed by glutathione S-transferase: gstB_1 (ECOPMV1_00840), gstA (ECOPMV1_01730), yfcF (ECOPMV1_02460).
R-S-Glutathione => R-S-Cysteinylglycine + L-Glutamate. R-S-Glutathione + H2O <=> R-S-Cysteinylglycine + L-Glutamate (R03916, EC 2.3.2.2). Catalysed by gamma-glutamyltranspeptidase / glutathione hydrolase: ggt.
R-S-Cysteinylglycine => S-Substituted L-cysteine + Glycine. R-S-Cysteinylglycine + H2O <=> S-Substituted L-cysteine + Glycine (R04951, EC 3.4.11.1, 3.4.11.2, 3.4.11.23, 3.4.13.-). Catalysed by leucyl aminopeptidase: pepA; aminopeptidase N: pepN; dipeptidase D: pepD; PepB aminopeptidase: pepB.
Glutathione <=> Cys-Gly + 5-Oxoproline (R11861, EC 4.3.2.7). Catalysed by glutathione-specific gamma-glutamylcyclotransferase: ECOPMV1_01349.
NADP+ => NADPH. Isocitrate + NADP+ <=> 2-Oxoglutarate + CO2 + NADPH + H+ (R00267, EC 1.1.1.42). Catalysed by isocitrate dehydrogenase: icd_1 (ECOPMV1_01215).
NADP+ => NADPH. 6-Phospho-D-gluconate + NADP+ <=> D-Ribulose 5-phosphate + CO2 + NADPH + H+ (R01528, EC 1.1.1.44). Catalysed by 6-phosphogluconate dehydrogenase: gnd (ECOPMV1_02184).
NADP+ => NADPH. beta-D-Glucose 6-phosphate + NADP+ <=> D-Glucono-1,5-lactone 6-phosphate + NADPH + H+ (R02736, EC 1.1.1.363, 1.1.1.49). Catalysed by glucose-6-phosphate 1-dehydrogenase: zwf (ECOPMV1_01945).
L-Ornithine => Putrescine. L-Ornithine <=> Putrescine + CO2 (R00670, EC 4.1.1.17). Catalysed by ornithine decarboxylase: speC_1 (ECOPMV1_00706), speC_2 (ECOPMV1_03238).
Putrescine => Spermidine. S-Adenosylmethioninamine + Putrescine <=> 5'-Methylthioadenosine + Spermidine (R01920, EC 2.5.1.16). Catalysed by spermidine synthase: speE (ECOPMV1_00127).
Cadaverine => Aminopropylcadaverine. S-Adenosylmethioninamine + Cadaverine <=> 5'-Methylthioadenosine + Aminopropylcadaverine (R08359, EC 2.5.1.16). Catalysed by spermidine synthase: speE.

## Compounds on the reference map, across all species
NADPH; NADP+; Acetyl-CoA; L-Glutamate; Glycine; Glutathione; Ascorbate; L-Ornithine; L-Cysteine; Glutathione disulfide; Putrescine; L-Amino acid; Spermidine; gamma-L-Glutamyl-L-cysteine; Spermine; RX; Cys-Gly; Cadaverine; 5-Oxoproline; Trypanothione; R-S-Glutathione; Trypanothione disulfide; Bis-gamma-glutamylcystine; (5-L-Glutamyl)-L-amino acid; Dehydroascorbate; S-Substituted L-cysteine; S-Substituted N-acetyl-L-cysteine; R-S-Cysteinylglycine; Glutathionylspermidine; Glutathionylspermine; Bis(glutathionyl)spermine; Bis(glutathionyl)spermine disulfide; Aminopropylcadaverine; Glutathionylaminopropylcadaverine; Homotrypanothione; Homotrypanothione disulfide; Tryparedoxin; Tryparedoxin disulfide

## Modules complete in this genome
Glutathione biosynthesis, glutamate => glutathione (M00118)

## Related pathways
Arginine biosynthesis; Alanine, aspartate and glutamate metabolism; Cysteine and methionine metabolism; Taurine and hypotaurine metabolism; Cyanoamino acid metabolism
